The Consensus Genome-Scale Metabolic Model of Yeast (hongzhonglu/digital_cell_course): Transport [c, v]
Organism: Saccharomyces cerevisiae S288C
46 reactions and 17 genes.

1. reduced glutathione via ABC system
   ATP [cytoplasm] + glutathione [cytoplasm] + H2O [cytoplasm] => ADP [cytoplasm] + glutathione [vacuole] + H+ [cytoplasm] + phosphate [cytoplasm]
   Genes: YCF1 [YDR135C]
   Evidence: PMID 9729482

2. glutathione transport
   glutathione [cytoplasm] <=> glutathione [vacuole]
   Genes: YCF1 [YDR135C] or BPT1 [YLL015W]
   Evidence: PMID 10790694

3. glycogen vacuolar 'transport' via autophagy
   glycogen [cytoplasm] => glycogen [vacuole]
   Evidence: PMID 11486014

4. putrescine transport
   H+ [vacuole] + putrescine [cytoplasm] <=> H+ [cytoplasm] + putrescine [vacuole]
   Genes: TPO1 [YLL028W] or TPO4 [YOR273C]
   Evidence: PMID 11171066

5. spermidine transport
   H+ [vacuole] + spermidine [cytoplasm] <=> H+ [cytoplasm] + spermidine [vacuole]
   Genes: TPO1 [YLL028W] or TPO4 [YOR273C]
   Evidence: PMID 11171066

6. spermine transport
   H+ [vacuole] + spermine [cytoplasm] <=> H+ [cytoplasm] + spermine [vacuole]
   Genes: TPO2 [YGR138C] or TPO1 [YLL028W] or TPO4 [YOR273C] or TPO3 [YPR156C]
   Evidence: PMID 11171066

7. H+ diffusion
   H+ [cytoplasm] <=> H+ [vacuole]

8. trehalose vacuolar transport
   trehalose [cytoplasm] <=> trehalose [vacuole]

9. water diffusion
   H2O [cytoplasm] <=> H2O [vacuole]

10. Vacuolar cation-chloride cotransporter 1 (Vacuolar homolog of CCC family protein 1), EC 3.6.3.7
   sodium [vacuole] + potassium [vacuole] + chloride [vacuole] <=> potassium [cytoplasm] + sodium [cytoplasm] + chloride [cytoplasm]
   Genes: VHC1 [YBR235W]
   Note: added after new annotation (PR #142)

11. Calcium-transporting ATPase 2 (EC 3.6.3.8) (Vacuolar Ca(2+)-ATPase)
   H2O [vacuole] + Ca(2+) [cytoplasm] + ATP [vacuole] => H+ [vacuole] + phosphate [vacuole] + Ca(2+) [vacuole] + ADP [vacuole]
   Genes: PMC1 [YGL006W]
   Note: added after new annotation (PR #142)

12. L-alanyl-L-glutamate transport in via proton symport
   H+ [cytoplasm] + Ala-Glu [cytoplasm] <=> H+ [vacuole] + Ala-Glu [vacuole]
   Note: added after the Biolog update (PR #149); rhea:35131;Ala-Glu_N Source

13. Ala-Thr transport via proton symport
   H+ [cytoplasm] + Ala-Thr [cytoplasm] <=> H+ [vacuole] + Ala-Thr [vacuole]
   Note: added after the Biolog update (PR #149); Ala-Thr_N Source

14. Gly-Met transport via proton symport
   H+ [cytoplasm] + Gly-Met [cytoplasm] <=> H+ [vacuole] + Gly-Met [vacuole]
   Note: added after the Biolog update (PR #149); seed:rxn12552;Gly-Met_N Source

15. Gly-Gln transport via proton symport
   H+ [cytoplasm] + Gly-Gln [cytoplasm] <=> H+ [vacuole] + Gly-Gln [vacuole]
   Note: added after the Biolog update (PR #149); seed:rxn12555;Gly-Gln_N Source

16. Ala-Gln transport via proton symport
   H+ [cytoplasm] + Ala-Gln [cytoplasm] <=> H+ [vacuole] + Ala-Gln [vacuole]
   Note: added after the Biolog update (PR #149); seed:rxn12568;Ala-Gln_N Source

17. Ala-His transport via proton symport
   H+ [cytoplasm] + Ala-His [cytoplasm] <=> H+ [vacuole] + Ala-His [vacuole]
   Note: added after the Biolog update (PR #149); seed:rxn12594;Ala-His_N Source

18. ala-L-asp-L transport via proton symport
   H+ [cytoplasm] + Ala-Asp [cytoplasm] <=> H+ [vacuole] + Ala-Asp [vacuole]
   Note: added after the Biolog update (PR #149); seed:rxn12628;Ala-Asp_N Source

19. Gly-Glu transport via proton symport (cytosol to vacuole)
   H+ [cytoplasm] + Gly-Glu [cytoplasm] <=> H+ [vacuole] + Gly-Glu [vacuole]
   Note: added after the Biolog update (PR #149); Gly-Glu_N Source

20. L-methionine transport, vacuoluar
   L-methionine [cytoplasm] <=> L-methionine [vacuole]
   Note: added after the Biolog update (PR #149); L-methionine_N Source

21. L-threonine transport, vacuoluar
   L-threonine [cytoplasm] <=> L-threonine [vacuole]
   Note: added after the Biolog update (PR #149); L-threonine_N Source

22. Met-Ala transport via proton symport (cytosol to vacuole)
   H+ [cytoplasm] + Met-Ala [cytoplasm] <=> H+ [vacuole] + Met-Ala [vacuole]
   Note: added after the Biolog update (PR #149); Met-Ala_N Source

23. Ala-Leu transport via proton symport (cytosol to vacuole)
   H+ [cytoplasm] + Ala-Leu [cytoplasm] <=> H+ [vacuole] + Ala-Leu [vacuole]
   Note: added after the Biolog update (PR #149); Ala-Leu_N Source

24. L-alanylglycine transport via proton antiport
   H+ [cytoplasm] + Ala-Gly [cytoplasm] <=> H+ [vacuole] + Ala-Gly [vacuole]
   Note: added after the Biolog update (PR #149); seed:rxn12625;Ala-Gly_N Source

25. Gly-Asn transport via proton symport
   H+ [cytoplasm] + Gly-Asn [cytoplasm] <=> H+ [vacuole] + Gly-Asn [vacuole]
   Note: added after the Biolog update (PR #149); Gly-Asn_N Source

26. L-alanine transport in via proton symport
   H+ [cytoplasm] + L-alanine [cytoplasm] <=> H+ [vacuole] + L-alanine [vacuole]
   Note: added after the Biolog update (PR #149); rhea:29443;L-alanine_N Source

27. Glycine transport (vacuole)
   H+ [cytoplasm] + L-glycine [cytoplasm] <=> H+ [vacuole] + L-glycine [vacuole]
   Note: added after the Biolog update (PR #149); rhea:28899;L-glycine_N Source

28. ATP transport, EC 2.7.4.6
   ATP [cytoplasm] + ADP [vacuole] <=> ADP [cytoplasm] + ATP [vacuole]
   Note: added after Gapfilling (PR #185); rhea:34999; unknown transporter

29. D-mannose 6-phosphate transport
   D-mannose 6-phosphate [cytoplasm] <=> D-mannose 6-phosphate [vacuole]
   Note: added after Gapfilling (PR #185); seed:rxn08880; unknown transporter

30. polyphosphate transport, v-c
   H+ [vacuole] + polyphosphate [vacuole] <=> H+ [cytoplasm] + polyphosphate [cytoplasm]
   Note: Volatile esters and polyphosphate curation (PR #337)

31. L-arganine transport
   H+ [vacuole] + L-arginine [cytoplasm] => H+ [cytoplasm] + L-arginine [vacuole]
   Genes: YPQ1 [YOL092W] or VBA2 [YBR293W]
   Evidence: PMID 15572352

32. Probable vacuolar amino acid transporter YPQ3 (PQ-loop repeat-containing protein 3) (Protein RTC2) (Restriction of telomere capping protein 2)
   L-arginine [vacuole] <=> L-arginine [cytoplasm]
   Genes: RTC2 [YBR147W] or YPQ2 [YDR352W]
   Note: added after new annotation (PR #142)

33. L-asparagine transport
   H+ [vacuole] + L-asparagine [cytoplasm] => H+ [cytoplasm] + L-asparagine [vacuole]
   Genes: AVT1 [YJR001W]
   Evidence: PMID 11274162

34. L-aspartate transport
   H+ [vacuole] + L-asparagine [vacuole] => H+ [cytoplasm] + L-asparagine [cytoplasm]
   Genes: AVT3 [YKL146W] or AVT4 [YNL101W]
   Evidence: PMID 11274162

35. L-glutamine transport
   H+ [vacuole] + L-glutamine [cytoplasm] => H+ [cytoplasm] + L-glutamine [vacuole]
   Genes: AVT1 [YJR001W]
   Evidence: PMID 11274162

36. L-glutamine transport
   H+ [vacuole] + L-glutamine [vacuole] => H+ [cytoplasm] + L-glutamine [cytoplasm]
   Genes: AVT3 [YKL146W] or AVT4 [YNL101W]
   Evidence: PMID 11274162

37. L-histidine transport, vacuolar
   H+ [vacuole] + L-histidine [cytoplasm] => H+ [cytoplasm] + L-histidine [vacuole]
   Genes: YPQ1 [YOL092W] or VBA2 [YBR293W] or VBA3 [YCL069W] or VBA1 [YMR088C]
   Evidence: PMID 15572352

38. Probable vacuolar amino acid transporter YPQ3 (PQ-loop repeat-containing protein 3) (Protein RTC2) (Restriction of telomere capping protein 2)
   L-histidine [vacuole] <=> L-histidine [cytoplasm]
   Genes: RTC2 [YBR147W] or YPQ2 [YDR352W]
   Note: added after new annotation (PR #142)

39. L-isoleucine transport
   H+ [vacuole] + L-isoleucine [cytoplasm] => H+ [cytoplasm] + L-isoleucine [vacuole]
   Genes: AVT1 [YJR001W]
   Evidence: PMID 11274162

40. L-isoleucine transport
   H+ [vacuole] + L-isoleucine [vacuole] => H+ [cytoplasm] + L-isoleucine [cytoplasm]
   Genes: AVT3 [YKL146W] or AVT4 [YNL101W]
   Evidence: PMID 11274162

41. L-leucine transport, vacuoluar
   H+ [vacuole] + L-leucine [cytoplasm] => H+ [cytoplasm] + L-leucine [vacuole]
   Genes: AVT1 [YJR001W]
   Evidence: PMID 11274162

42. L-leucine transport, vacuoluar
   H+ [vacuole] + L-leucine [vacuole] => H+ [cytoplasm] + L-leucine [cytoplasm]
   Genes: AVT3 [YKL146W] or AVT4 [YNL101W]
   Evidence: PMID 11274162

43. L-lysine transport
   H+ [vacuole] + L-lysine [cytoplasm] => H+ [cytoplasm] + L-lysine [vacuole]
   Genes: YPQ1 [YOL092W] or VBA2 [YBR293W] or VBA3 [YCL069W] or VBA1 [YMR088C]
   Evidence: PMID 15572352

44. Probable vacuolar amino acid transporter YPQ3 (PQ-loop repeat-containing protein 3) (Protein RTC2) (Restriction of telomere capping protein 2)
   L-lysine [vacuole] <=> L-lysine [cytoplasm]
   Genes: RTC2 [YBR147W] or YPQ2 [YDR352W]
   Note: added after new annotation (PR #142)

45. L-tyrosine transport
   H+ [vacuole] + L-tyrosine [cytoplasm] => H+ [cytoplasm] + L-tyrosine [vacuole]
   Genes: VBA2 [YBR293W] or AVT1 [YJR001W]
   Evidence: PMID 15572352

46. L-tyrosine transport
   H+ [vacuole] + L-tyrosine [vacuole] => H+ [cytoplasm] + L-tyrosine [cytoplasm]
   Genes: AVT3 [YKL146W] or AVT4 [YNL101W]
   Evidence: PMID 11274162

Genes: YCF1, BPT1, YPQ1, VBA2, AVT1, AVT3, AVT4, VBA3, VBA1, TPO1, TPO4, TPO2, TPO3, RTC2, YPQ2, VHC1, PMC1